isoprene biosynthesis II (engineered) in Stanieria cyanosphaera
Subsystem of Stanieria-Cyanosphaera (paromita98/RECONSTRUCTION-OF-GENOME-SCALE-METABOLIC-MODEL), a genome-scale metabolic model of Stanieria cyanosphaera. It holds 4 reactions and 2 genes.

1. Acetyl-CoA:acetyl-CoA C-acetyltransferase (rxn00178_c0), EC 2.3.1.9
   2 Acetyl-CoA ⇌ CoA + Acetoacetyl-CoA  (cytosol)
   Genes: NC_019748_1_4786513_4787691

2. Isopentenyl-diphosphate delta3-delta2-isomerase (rxn00830_c0), EC 5.3.3.2
   Isopentenyldiphosphate ⇌ DMAPP  (cytosol)
   Genes: NC_019748_1_2074871_2075827

3. butanoyl-CoA:acetyl-CoA C-butanoyltransferase (rxn00874_c0), EC 2.3.1.9, 2.3.1.16
   Acetyl-CoA + Butyryl-CoA ⇌ CoA + 3-Oxohexanoyl-CoA  (cytosol)

4. Isopentenyl phosphate isomerase (rxn13773_c0), EC 5.3.3.2
   Isopentenyl phosphate ⇌ DMAP  (cytosol)
   Genes: NC_019748_1_2074871_2075827